metacyc_16_0_correct_with_REVERSE (sthiele/pyasp): 3-methylquinoline degradation
Organism: an organism or community that the file does not name
5 reactions.
The model file names no subsystems; reactions are grouped by the subsystem or pathway that their identifiers have in BiGG, VMH, KEGG or MetaCyc, so a group may be only a fragment of its pathway.

1. 3-methylquinoline oxidoreductase
   3-methylquinoline: C10H9N + H2O: H2O + an oxidized electron acceptor: => 3-methyl-2-oxo-1,2-dihydroquinoline: C10H9NO + a reduced electron acceptor:  (CCO-CYTOSOL)

2. 3-methyl-2-oxo-1,2-dihydroquinoline dioxygenase
   H+: H + 3-methyl-2-oxo-1,2-dihydroquinoline: C10H9NO + oxygen: O2 + NADH: C21H27N7O14P2 => 5,6-dihydrodiol-3-methyl-2-oxo-1,2-dihydroquinoline: C10H11NO3 + NAD+: C21H26N7O14P2  (CCO-CYTOSOL)

3. 5,6-dihydroxy-3-methyl-2-oxo-1,2-dihydroquinoline:NAD+
   5,6-dihydrodiol-3-methyl-2-oxo-1,2-dihydroquinoline: C10H11NO3 + NAD+: C21H26N7O14P2 => H+: H + 5,6-dihydroxy-3-methyl-2-oxo-1,2-dihydroquinoline: C10H9NO3 + NADH: C21H27N7O14P2  (CCO-CYTOSOL)

4. RXN-644
   5,6-dihydroxy-3-methyl-2-oxo-1,2-dihydroquinoline: C10H9NO3 + oxygen: O2 => H+: H + 3-methyl-5-hydroxy-6-(3-carboxy-3-oxopropenyl)-1H-2-pyridon: C10H8NO5  (CCO-CYTOSOL)

5. 3-methyl-5-hydroxy-6-(3-carboxy-3-oxopropenyl)-1H-2-pyridon hydratase-aldolase
   3-methyl-5-hydroxy-6-(3-carboxy-3-oxopropenyl)-1H-2-pyridon: C10H8NO5 + H2O: H2O => 2,5,6-trihydroxy-3-methylpyridine: C6H7NO3 + 2-oxobut-3-enanoate: C4H3O3  (CCO-CYTOSOL)